Rhodosporidium toruloides-GEM_v1.3.0 (ranaabarghout/kinGEMs): Inositol phosphate metabolism
Organism: Rhodotorula toruloides NP11
7 reactions and 4 genes.
The model file names no subsystems; reactions are grouped by the subsystem or pathway that their identifiers have in BiGG, VMH, KEGG or MetaCyc, so a group may be only a fragment of its pathway.

- 1D-myo-inositol 1,4,5-trisphosphate + ATP + H+ -> 1D-myo-inositol 1,4,5,6-tetrakisphosphate + ADP in the nucleus. inositol-1,4,5-triphosphate 6-kinase, nucleus (EC 2.7.1.151), encoded by RHTO_06284. Included by getModelFromHomology
- 1D-myo-inositol 1,4,5,6-tetrakisphosphate + ATP + H+ -> ADP + myo-inositol 1,3,4,5,6-pentakisphosphate in the nucleus. inositol-1,4,5,6- tetrakisphosphate 3-kinase, nucleus (EC 2.7.1.151), encoded by RHTO_06284. Included by getModelFromHomology
- 1D-myo-inositol 1,4,5-trisphosphate + ATP + H+ -> 1D-myo-inositol 1,3,4,5-tetrakisphosphate + ADP in the nucleus. inositol-1,4,5-trisphosphate 3-kinase, nucleus (EC 2.7.1.151), encoded by RHTO_06284. Included by getModelFromHomology
- 1D-myo-inositol 1,3,4,5-tetrakisphosphate + ATP + H+ -> ADP + myo-inositol 1,3,4,5,6-pentakisphosphate in the nucleus. inositol-1,3,4,5-triphosphate 6-kinase, nucleus (EC 2.7.1.151), encoded by RHTO_06284. Included by getModelFromHomology
- D-glucose 6-phosphate -> 1D-myo-inositol 1-phosphate in the cytoplasm. myo-inositol-1-phosphate synthase (EC 5.5.1.4), encoded by RHTO_06468. Included by getModelFromHomology
- 1D-myo-inositol 1-phosphate + H2O -> myo-inositol + phosphate in the cytoplasm. myo-inositol 1-phosphatase (EC 3.1.3.25), encoded by RHTO_05640. Included by getModelFromHomology
- dihydroxyacetone phosphate -> glyceraldehyde 3-phosphate in the cytoplasm. triose-phosphate isomerase (EC 5.3.1.1), encoded by RHTO_01329. Included by getModelFromHomology